One subsystem of 382_genome (pavan-kumar-s/community_modelling), a genome-scale metabolic model of an organism or community that the file does not name: 15 reactions and 4 genes.

reaction | equation | compartment | EC | gene rule | PMID
ATP:2'-deoxy-5-hydroxymethylcytidine-5'-diphosphate phosphotransferase | ATP + 2'-Deoxy-5-hydroxymethylcytidine-5'-diphosphate <-> ADP + 2'-Deoxy-5-hydroxymethylcytidine-5'-triphosphate | cytosol | 2.7.4.6 | NODE_1_1162937_1162515 | -
ATP:UDP phosphotransferase | ATP + UDP <-> ADP + UTP | cytosol | 2.7.4.6 | NODE_1_1162937_1162515 | -
ATP:GDP phosphotransferase | ATP + GDP <-> ADP + GTP | cytosol | 2.7.4.6 | NODE_1_1162937_1162515 | -
ATP:nucleoside-diphosphate phosphotransferase | ATP + NDP <-> ADP + NTP | cytosol | 2.7.4.6 | NODE_1_1162937_1162515 | -
ATP:CDP phosphotransferase | ATP + CDP <-> ADP + CTP | cytosol | 2.7.4.6 | NODE_1_1162937_1162515 | -
ATP:IDP phosphotransferase | ATP + IDP <-> ADP + ITP | cytosol | 2.7.4.6 | NODE_1_1162937_1162515 | -
ATP:dADP phosphotransferase | ATP + dADP <-> ADP + dATP | cytosol | 2.7.4.6 | NODE_1_1162937_1162515 | -
ATP:dGDP phosphotransferase | ATP + dGDP <-> ADP + dGTP | cytosol | 2.7.4.6 | NODE_1_1162937_1162515 | -
ATP:dTMP phosphotransferase | H+ + ATP + dTMP <-> ADP + dTDP | cytosol | 2.7.4.13, 2.7.4.12 | NODE_1_2365817_2366437 or NODE_2_263268_263906 | -
ATP:dTDP phosphotransferase | ATP + dTDP <-> ADP + TTP | cytosol | 2.7.4.6 | NODE_1_1162937_1162515 | -
ATP:dUMP phosphotransferase | H+ + ATP + dUMP <-> ADP + dUDP | cytosol | 2.7.4.12, 2.7.4.13, 2.7.4.9 | NODE_2_263268_263906 | -
ATP:dUDP phosphotransferase | ATP + dUDP <-> ADP + dUTP | cytosol | 2.7.4.6 | NODE_1_1162937_1162515 | -
ATP:dCDP phosphotransferase | ATP + dCDP <-> ADP + dCTP | cytosol | 2.7.4.6 | NODE_1_1162937_1162515 | -
ATP:dIDP phosphotransferase | ATP + dIDP <-> ADP + dITP | cytosol | 2.7.4.6 | NODE_1_1162937_1162515 | -
ATP:deoxynucleoside-phosphate phosphotransferase | ATP + Deoxynucleoside phosphate <-> ADP + Deoxynucleoside diphosphate | cytosol | 2.7.4.25, 2.7.4.14, 2.7.4.13 | NODE_2_54081_54758 | -

Genes: NODE_1_1162937_1162515, NODE_1_2365817_2366437, NODE_2_263268_263906, NODE_2_54081_54758

Subsystem: pyrimidine deoxyribonucleotide phosphorylation